ternatin C5 biosynthesis in an organism or community that the file does not name
Subsystem of Prokaryote_Universal (emmamglass/reconstructor), a genome-scale metabolic model of an organism or community that the file does not name. It holds 4 reactions.
The model file names no subsystems; reactions are grouped by the subsystem or pathway that their identifiers have in BiGG, VMH, KEGG or MetaCyc, so a group may be only a fragment of its pathway.

reaction | equation | compartment | EC | gene rule | PMID
rxn24689_c: anthocyanin 6''-O-malonyltransferase | Malonyl-CoA + Mirtillin <-> CoA + 5,7-dioxido-2-(3,4,5-trihydroxyphenyl)chromenium-3-yl 6-O-(carboxylatoacetyl)-beta-D-glucopyranoside | cytosol | 2.3.1.171 | - | -
rxn24690_c: UDP-glucose:delphinidin 3-O-(6''-O-malonyl)-beta-D-glucoside 3'-O-glucosyltransferase | 5,7-dioxido-2-(3,4,5-trihydroxyphenyl)chromenium-3-yl 6-O-(carboxylatoacetyl)-beta-D-glucopyranoside + UDP-GLUCOSE -> UDP + Delphinidin 3-O-(6''-O-malonyl)-beta-glucoside-3'-O-beta-glucoside | cytosol | - | - | -
rxn24692_c: UA3'5'GZ | Delphinidin 3-O-(6''-O-malonyl)-beta-glucoside-3'-O-beta-glucoside + UDP-GLUCOSE -> UDP + Ternatin C5 | cytosol | - | - | -
rxn37349_c: UDP-glucose:delphinidin 3-O-(6''-O-malonyl)-beta-D-glucoside 3'-O-glucosyltransferase | UDP-glucose + 5,7-dioxido-2-(3,4,5-trihydroxyphenyl)chromenium-3-yl 6-O-(carboxylatoacetyl)-beta-D-glucopyranoside -> UDP + Delphinidin 3-O-(6''-O-malonyl)-beta-glucoside-3'-O-beta-glucoside | cytosol | - | - | -